EMBL GEMs Helicobacter bilis AAQJH: Folate biosynthesis
Organism: Helicobacter bilis AAQJH
3 reactions and 2 genes.
The model file names no subsystems; reactions are grouped by the subsystem or pathway that their identifiers have in BiGG, VMH, KEGG or MetaCyc, so a group may be only a fragment of its pathway.

1. Dihydroneopterin aldolase
   Dihydroneopterin → Glycolaldehyde + 2 Amino 4 hydroxy 6 hydroxymethyl 7 8 dihydropteridine  (cytosol)

2. Dihydropteroate synthase
   4-Aminobenzoate + 2 Amino 4 hydroxy 6 hydroxymethyl 7 8 dihydropteridine → Dihydropteroate + H2O  (cytosol)
   Genes: WP_077388179.1

3. PABB, EC 2.6.1.85
   Chorismate + Ammonium → 4-amino-4-deoxychorismate + H2O  (cytosol)
   Genes: WP_077388891.1

Genes: WP_077388179.1, WP_077388891.1